One subsystem of The Consensus Genome-Scale Metabolic Model of Yeast (hongzhonglu/digital_cell_course), a genome-scale metabolic model of Saccharomyces cerevisiae S288C: 6 reactions and 4 genes.

1. 5,10-methylenetetrahydrofolate reductase (NADPH), EC 1.5.1.20
   5,10-methylenetetrahydrofolate + H+ + NADPH -> 5-methyltetrahydrofolate + NADP(+)  (cytoplasm)
   Genes: MET13 [YGL125W] or MET12 [YPL023C]
   Evidence: PMID 21623372
   Note: model.S(601,63) curated (PR #222)

2. methylenetetrahydrofolate dehydrogenase (NADP), EC 1.5.1.5, 3.5.4.9, 6.3.4.3
   5,10-methylenetetrahydrofolate + NADP(+) <-> 5,10-methenyl-THF + NADPH  (cytoplasm)
   Genes: ADE3 [YGR204W]

3. methenyltetrahydrofolate cyclohydrolase, EC 1.5.1.5, 3.5.4.9, 6.3.4.3
   5,10-methenyl-THF + H2O <-> 10-formyl-THF + H+  (cytoplasm)
   Genes: ADE3 [YGR204W]

4. formate-tetrahydrofolate ligase, EC 1.5.1.5, 3.5.4.9, 6.3.4.3
   ATP + formate + THF <-> 10-formyl-THF + ADP + phosphate  (mitochondrion)
   Genes: MIS1 [YBR084W]
   Evidence: PMID 10871621, 1916088, 8852837

5. methenyltetrahydrifikate cyclohydrolase, EC 1.5.1.5, 3.5.4.9, 6.3.4.3
   5,10-methenyl-THF + H2O <-> 10-formyl-THF + H+  (mitochondrion)
   Genes: MIS1 [YBR084W]

6. methylenetetrahydrofolate dehydrogenase (NADP), EC 1.5.1.5, 3.5.4.9, 6.3.4.3
   5,10-methylenetetrahydrofolate + NADP(+) <-> 5,10-methenyl-THF + NADPH  (mitochondrion)
   Genes: MIS1 [YBR084W]
   Evidence: PMID 10871621, 1916088, 8852837

Subsystem: One carbon pool by folate